AGORA2 Acinetobacter haemolyticus CIP 64 3: Beta-alanine metabolism
Organism: Acinetobacter haemolyticus CIP 64 3
8 reactions and 15 genes.

1. 2,2-iminodipropanoate:NAD+ oxidoreductase (L-alanine-forming) (22IDPOR)
   Alanopine + H2O + NAD+ ⇌ L-alanine + H+ + NADH + Pyruvate  (cytosol)
   Genes: metF

2. N-(D-1-carboxyethyl)-beta-alanine:NAD+ oxidoreductase(beta-alanine-forming) (CEBALAOR)
   beta-Alanopine + H2O + NAD+ ⇌ beta-alanine + H+ + NADH + Pyruvate  (cytosol)
   Genes: F927_RS08390

3. 3-Hydroxyisobutyryl-Coenzyme A Hydrolase (3HPCOAHYD), EC 3.1.2.4
   3-hydroxypropanoyl-CoA(4-) + H2O → 3-hydroxypropionate + CoA + H+  (cytosol)
   Genes: F927_RS13195 or F927_RS00330
   MetaNetX MNXR160

4. Aminobutyraldehyde Dehydrogenase (ABUTD), EC 1.2.1.-, 1.2.1.19, 1.2.1.3
   4-Aminobutanal + H2O + NAD+ → 4-Aminobutanoate + 2 H+ + NADH  (cytosol)
   Genes: (F927_RS06235 or F927_RS06230 or F927_RS07235 or WP_005081647.1 or F927_RS03925 or F927_RS11425) or (WP_005083664.1 or F927_RS08530)
   Rhea 19108; KEGG R02549; MetaNetX MNXR95191

5. 4-Aminobutyraldehyde:nad[c]+ oxidoreductase (ABUTR), EC 1.2.1.3
   4-Aminobutanal + H2O + NADP+ ⇌ 4-Aminobutanoate + 2 H+ + NADPH  (cytosol)
   Genes: F927_RS06235 or F927_RS06230 or F927_RS07235 or WP_005081647.1 or F927_RS11425 or F927_RS03925
   MetaNetX MNXR14923

6. Aspartate 1-Decarboxylase (ASP1DC), EC 4.1.1.11, 4.1.1.15
   L-aspartate + H+ → beta-alanine + CO2  (cytosol)
   Genes: 1217659.3.1658.peg
   Rhea 19500; KEGG R00489; MetaNetX MNXR96077

7. beta-Alanyl-CoA cmmonia-lyase (BACOAAL)
   beta-Alanyl-CoA ⇌ H+ + Ammonium + acryloyl-CoA(4-)  (cytosol)
   Genes: F927_RS09450 or argH

8. Beta-Aminopropion Aldehyde:NAD+ Oxidoreductase (BAMPPALDOX)
   beta-Aminopropion aldehyde + H2O + NAD+ → beta-alanine + 2 H+ + NADH  (cytosol)
   Genes: F927_RS06235 or F927_RS07235 or F927_RS06230 or WP_005081647.1 or F927_RS03925 or F927_RS11425
   MetaNetX MNXR95891

Genes: metF, F927_RS13195, F927_RS00330, F927_RS06235, F927_RS06230, F927_RS07235, WP_005081647.1, F927_RS03925, F927_RS11425, WP_005083664.1, F927_RS08530, 1217659.3.1658.peg, F927_RS09450, argH, F927_RS08390